One subsystem of AGORA2 Escherichia coli STEC O31, a genome-scale metabolic model of Escherichia coli STEC O31, version 2.01: 4 reactions and 3 genes.

1. Dimethylallyltranstransferase, EC 2.5.1.1
   Dimethylallyl diphosphate + Isopentenyl diphosphate → Geranyl diphosphate + Diphosphate  (cytosol)
   Genes: unknown gene and BE44_RS21930 and BE44_RS07460 and unknown gene

2. Geranyltranstransferase, EC 2.5.1.10
   Geranyl diphosphate + Isopentenyl diphosphate → Farnesyl diphosphate + Diphosphate  (cytosol)
   Genes: unknown gene and BE44_RS21930 and BE44_RS07460 and unknown gene

3. Farnesyltranstransferase, EC 2.5.1.29
   Farnesyl diphosphate + Isopentenyl diphosphate → 2-trans,6-trans,10-trans-geranylgeranyl diphosphate(3-) + Diphosphate  (cytosol)
   Genes: BE44_RS07460

4. Farnesyltranstransferase (Trans, Trans, Cis-Geranylgeranyl Diphosphate-Generating), EC 2.5.1.-
   Farnesyl diphosphate + Isopentenyl diphosphate → Diphosphate + trans,trans,cis-Geranylgeranyl diphosphate  (cytosol)
   Genes: BE44_RS23195

Genes: BE44_RS21930, BE44_RS07460, BE44_RS23195

Subsystem: Cholesterol metabolism